Lactobacillus plantarum 16 (Tjmoutinho/Lactobacillus): Reactions with no subsystem (part 2 of 2)
Organism: Lactiplantibacillus plantarum 16
278 reactions and 244 genes.

140. 12-methyl-3-hydroxy-tetra-decanoyl-ACP hydro-lyase (rxn05377_c), EC 4.2.1.0
   12-methyl-3-hydroxy-tetra-decanoyl-ACP → H2O + 12-methyl-trans-tetra-dec-2-enoyl-ACP  (cytosol)

141. 12-methyl-trans-tetra-dec-2-enoyl-ACP:NAD+ oxidoreductase (A-specific) (rxn05437_c), EC 1.3.1.0
   NADH + H+ + 12-methyl-trans-tetra-dec-2-enoyl-ACP → NAD + 12-methyl-tetra-decanoyl-ACP  (cytosol)
   Genes: 1327988_._3_._peg_._1337

142. 12-methyl-tetra-decanoyl-ACP:malonyl-[acyl-carrier-protein] C-acyltransferase (decarboxylating) (rxn05379_c), EC 2.3.1.0
   Malonyl-acyl-carrierprotein- + 12-methyl-tetra-decanoyl-ACP → CO2 + ACP + 14-methyl-3-oxo-hexa-decanoyl-ACP  (cytosol)
   Genes: (1327988_._3_._peg_._1327 or 1327988_._3_._peg_._521) and 1327988_._3_._peg_._1331

143. 14-methyl-3-oxo-hexa-decanoyl-ACP:NADP+ oxidoreductase (rxn05380_c), EC 1.1.1.0
   NADPH + H+ + 14-methyl-3-oxo-hexa-decanoyl-ACP → NADP + 14-methyl-3-hydroxy-hexa-decanoyl-ACP  (cytosol)

144. 14-methyl-3-hydroxy-hexa-decanoyl-ACP hydro-lyase (rxn05381_c), EC 4.2.1.0
   14-methyl-3-hydroxy-hexa-decanoyl-ACP → H2O + 14-methyl-trans-hexa-dec-2-enoyl-ACP  (cytosol)

145. 14-methyl-trans-hexa-dec-2-enoyl-ACP:NAD+ oxidoreductase (A-specific) (rxn05438_c), EC 1.3.1.0
   NADH + H+ + 14-methyl-trans-hexa-dec-2-enoyl-ACP → NAD + 14-methyl-hexa-decanoyl-ACP  (cytosol)
   Genes: 1327988_._3_._peg_._1337

146. DNA replication (rxn13783_c)
   → DNA replication  (cytosol)
   Genes: (1327988_._3_._peg_._1994 or 1327988_._3_._peg_._8) and 1327988_._3_._peg_._1 and 1327988_._3_._peg_._1186 and 1327988_._3_._peg_._1276 and 1327988_._3_._peg_._1293 and 1327988_._3_._peg_._1473 and 1327988_._3_._peg_._1474 and 1327988_._3_._peg_._1481 and 1327988_._3_._peg_._1505 and 1327988_._3_._peg_._1514 and 1327988_._3_._peg_._1515 and 1327988_._3_._peg_._1522 and 1327988_._3_._peg_._1721 and 1327988_._3_._peg_._2 and 1327988_._3_._peg_._5 and 1327988_._3_._peg_._563 and 1327988_._3_._peg_._569 and 1327988_._3_._peg_._6 and 1327988_._3_._peg_._947

147. ATP:guanidinoethyyl-methyl-phosphate phosphotransferase (rxn03046_c), EC 2.7.3.7
   ATP + Guanidinoethyl methyl phosphate ⇌ ADP + H+ + N'-Phosphoguanidinoethyl methyl phosphate  (cytosol)
   Genes: 1327988_._3_._peg_._688

148. ATP:D-ribose-5-phosphate 1-phosphotransferase (rxn00771_c), EC 2.7.1.18
   ATP + H+ + ribose-5-phosphate ⇌ ADP + Ribose 1,5-bisphosphate  (cytosol)
   Genes: 1327988_._3_._peg_._1939

149. isopentadecanoyl-lipoteichoic acid synthesis (n=24), linked, glucose substituted (rxn10304_c), EC 2.4.1.52
   24 UDP-glucose + Isopentadecanoyllipoteichoic acid (n=24), linked, unsubstituted ⇌ 24 UDP + Isopentadecanoyllipoteichoic acid (n=24), linked, glucose substituted  (cytosol)
   Genes: 1327988_._3_._peg_._1037 or 1327988_._3_._peg_._1042 or 1327988_._3_._peg_._1043 or 1327988_._3_._peg_._1044

150. isohexadecanoyl-phosphatidate cytidylyltransferase (rxn10225_c), EC 2.7.7.41
   CTP + 1,2-diisohexadecanoyl-sn-glycerol 3-phosphate ⇌ PPi + H+ + CDP-1,2-diisohexadecanoylglycerol  (cytosol)
   Genes: 1327988_._3_._peg_._1652

151. rxn03463 (rxn03463_c), EC 2.4.99.8
   CMP-N-acetylneuraminate + GT1a ⇌ CMP + H+ + GQ1  (cytosol)
   Genes: 1327988_._3_._peg_._1264

152. Lactose galactohydrolase (rxn00816_c), EC 3.2.1.108, 3.2.1.23
   H2O + LACT ⇌ D-Glucose + Galactose  (cytosol)
   Genes: 1327988_._3_._peg_._2802 or 1327988_._3_._peg_._2803

153. Maltodextrin glucosidase (maltopentaose) (rxn08934_c)
   H2O + Maltopentaose ⇌ D-Glucose + Maltotetraose  (cytosol)
   Genes: 1327988_._3_._peg_._156 or 1327988_._3_._peg_._172 or 1327988_._3_._peg_._175

154. Maltodextrin glucosidase (maltohexaose) (rxn08935_c)
   H2O + Maltohexaose ⇌ D-Glucose + Maltopentaose  (cytosol)
   Genes: 1327988_._3_._peg_._156 or 1327988_._3_._peg_._172 or 1327988_._3_._peg_._175

155. Maltodextrin glucosidase (maltotetraose) (rxn08933_c)
   H2O + Maltotetraose ⇌ D-Glucose + Amylotriose  (cytosol)
   Genes: 1327988_._3_._peg_._156 or 1327988_._3_._peg_._172 or 1327988_._3_._peg_._175

156. D-glucose aldose-ketose-isomerase (rxn00223_c), EC 5.3.1.5
   D-Glucose ⇌ D-Fructose  (cytosol)
   Genes: 1327988_._3_._peg_._2044

157. ATP:D-fructose 6-phosphotransferase (rxn00547_c), EC 2.7.1.1, 2.7.1.4
   ATP + D-Fructose ⇌ ADP + H+ + D-fructose-6-phosphate  (cytosol)
   Genes: 1327988_._3_._peg_._166 or 1327988_._3_._peg_._2614

158. ITP:D-fructose-6-phosphate 1-phosphotransferase (rxn00557_c), EC 2.7.1.11
   ITP + D-fructose-6-phosphate ⇌ H+ + IDP + D-fructose-1,6-bisphosphate  (cytosol)
   Genes: 1327988_._3_._peg_._1060 or 1327988_._3_._peg_._841

159. UTP:D-fructose-6-phosphate 1-phosphotransferase (rxn00556_c), EC 2.7.1.11
   UTP + D-fructose-6-phosphate ⇌ UDP + H+ + D-fructose-1,6-bisphosphate  (cytosol)
   Genes: 1327988_._3_._peg_._1060 or 1327988_._3_._peg_._841

160. ADP:D-fructose-6-phosphate 1-phosphotransferase (rxn04043_c), EC 2.7.1.146
   ADP + D-fructose-6-phosphate ⇌ AMP + 2 H+ + D-fructose-1,6-bisphosphate  (cytosol)
   Genes: 1327988_._3_._peg_._1827 or 1327988_._3_._peg_._2887

161. CTP:D-fructose-6-phosphate 1-phosphotransferase (rxn00554_c), EC 2.7.1.11
   CTP + D-fructose-6-phosphate ⇌ H+ + CDP + D-fructose-1,6-bisphosphate  (cytosol)
   Genes: 1327988_._3_._peg_._1060 or 1327988_._3_._peg_._841

162. D-Mannitol-1-phosphate:NAD+ 5-oxidoreductase (rxn00546_c), EC 1.1.1.17
   NAD + D-mannitol-1-phosphate ⇌ NADH + H+ + D-fructose-6-phosphate  (cytosol)
   Genes: 1327988_._3_._peg_._216 or 1327988_._3_._peg_._216

163. D-mannose-6-phosphate aldose-ketose-isomerase (rxn00559_c), EC 5.3.1.8
   D-mannose-6-phosphate ⇌ D-fructose-6-phosphate  (cytosol)
   Genes: 1327988_._3_._peg_._1942

164. D-glucose-6-phosphate aldose-ketose-isomerase (rxn00558_c), EC 5.3.1.9
   D-glucose-6-phosphate ⇌ D-fructose-6-phosphate  (cytosol)
   Genes: 1327988_._3_._peg_._2044

165. Maltodextrin glucosidase (maltoheptaose) (rxn08936_c)
   H2O + Maltoheptaose ⇌ D-Glucose + Maltohexaose  (cytosol)
   Genes: 1327988_._3_._peg_._156 or 1327988_._3_._peg_._172 or 1327988_._3_._peg_._175

166. ATP:nucleoside-phosphate phosphotransferase (rxn05814_c), EC 2.7.4.4
   ATP + Nucleoside phosphate ⇌ ADP + NDP  (cytosol)
   Genes: 1327988_._3_._peg_._1273

167. myristoyl-lipoteichoic acid synthesis (n=24), unlinked, D-alanine substituted (rxn10317_c)
   24 ATP + 24 D-Alanine + Myristoyllipoteichoic acid (n=24), linked, unsubstituted → 24 PPi + 24 AMP + 50 H+ + Myristoyllipoteichoic acid (n=24), linked, D-alanine substituted  (cytosol)
   Genes: 1327988_._3_._peg_._1622

168. L-Serine hydro-lyase (adding homocysteine) (rxn00953_c), EC 4.2.1.22
   L-Serine + Homocysteine ⇌ H2O + Cystathionine  (cytosol)
   Genes: 1327988_._3_._peg_._227 or 1327988_._3_._peg_._227

169. CDP-diacylglycerol synthetase (n-C14:1) (rxn08308_c), EC 2.7.7.41
   CTP + 1,2-ditetradec-7-enoyl-sn-glycerol 3-phosphate ⇌ PPi + H+ + CDP-1,2-ditetradec-7-enoylglycerol  (cytosol)
   Genes: 1327988_._3_._peg_._1652

170. NADH dehydrogenase (menaquinone-8 & 0 protons) (rxn08971_c), EC 1.6.5.3
   NADH + H+ + Menaquinone 8 → NAD + Menaquinol 8  (cytosol)
   Genes: 1327988_._3_._peg_._280

171. quinone reductase (rxn08976_c), EC 1.6.5.2, 1.6.5.3
   NADH + H+ + 2-Demethylmenaquinone 8 → NAD + 2-Demethylmenaquinol 8  (cytosol)
   Genes: 1327988_._3_._peg_._280

172. rxn03185 (rxn03185_c), EC 2.4.99.8
   CMP-N-acetylneuraminate + GD1a ⇌ CMP + H+ + GT1b  (cytosol)
   Genes: 1327988_._3_._peg_._1264

173. rxn02687 (rxn02687_c), EC 1.1.1.379, 1.2.1.-
   NAD + (R)-Mandelate ⇌ NADH + H+ + Benzoylformate  (cytosol)
   Genes: 1327988_._3_._peg_._2100

174. ATP:sedoheptulose 1-phosphotransferase (rxn02703_c), EC 2.7.1.3
   ATP + Volemulose ⇌ ADP + Sedoheptulose 1-phosphate  (cytosol)
   Genes: 1327988_._3_._peg_._744

175. reduced-riboflavin:NAD+ oxidoreductase (rxn08521_c), EC 1.5.1.30, 1.5.1.41
   NADH + 2 H+ + Riboflavin ⇌ NAD + Reduced riboflavin  (cytosol)
   Genes: 1327988_._3_._peg_._1261

176. 2-Acetolactate carboxy-lyase (rxn02113_c), EC 4.1.1.5
   H+ + ALCTT → CO2 + ACTN  (cytosol)
   Genes: 1327988_._3_._peg_._1632

177. NAD kinase (dTTP) (rxn10060_c), EC 2.7.1.23
   NAD + TTP ⇌ NADP + H+ + dTDP  (cytosol)
   Genes: 1327988_._3_._peg_._1799

178. methionyl aminopeptidase (rxn12638_c)
   H2O + gly-pro-L → Glycine + L-Proline  (cytosol)
   Genes: 1327988_._3_._peg_._228 or 1327988_._3_._peg_._1257

179. isotetradecanoyl-phosphatidate cytidylyltransferase (rxn10222_c), EC 2.7.7.41
   CTP + 1,2-diisotetradecanoyl-sn-glycerol 3-phosphate ⇌ PPi + H+ + CDP-1,2-diisotetradecanoylglycerol  (cytosol)
   Genes: 1327988_._3_._peg_._1652

180. lactate oxidation (rxn08792_c), EC 1.1.2.3
   L-Lactate + Ubiquinone-8 → Pyruvate + Ubiquinol-8  (cytosol)
   Genes: 1327988_._3_._peg_._1912 or 1327988_._3_._peg_._316 or 1327988_._3_._peg_._479 or 1327988_._3_._peg_._913 or 1327988_._3_._peg_._995

181. 2-Acetolactate pyruvate-lyase (carboxylating) (rxn02185_c), EC 2.2.1.6
   TPP + ALCTT ⇌ Pyruvate + 2-Hydroxyethyl-ThPP  (cytosol)
   Genes: 1327988_._3_._peg_._836

182. Biuret amidohydrolase (rxn03848_c), EC 3.5.1.84
   H2O + H+ + Biuret ⇌ CO2 + NH3 + Urea  (cytosol)
   Genes: 1327988_._3_._peg_._1745 or 1327988_._3_._peg_._2378

183. D-ribose aldose-ketose-isomerase (rxn00798_c), EC 5.3.1.20
   D-Ribose ⇌ D-Ribulose  (cytosol)
   Genes: 1327988_._3_._peg_._1312

184. isopentadecanoyl-lipoteichoic acid synthesis (n=24), unlinked, D-alanine substituted (rxn10322_c)
   24 ATP + 24 D-Alanine + Isopentadecanoyllipoteichoic acid (n=24), linked, unsubstituted → 24 PPi + 24 AMP + 48 H+ + Isopentadecanoyllipoteichoic acid (n=24), linked, D-alanine substituted  (cytosol)
   Genes: 1327988_._3_._peg_._1622

185. 14-methyl-trans-pentadec-2-enoyl-ACP:NAD+ oxidoreductase (A-specific) (rxn05450_c), EC 1.3.1.0
   NADH + H+ + 14-methyl-trans-pentadec-2-enoyl-ACP → NAD + 14-methyl-pentadecanoyl-ACP  (cytosol)
   Genes: 1327988_._3_._peg_._1337

186. Undecaprenyl-diphospho-N-acetylmuramoyl-(N-acetylglucosamine)- (rxn03406_c), EC 6.3.1.2
   ATP + NH3 + Undecaprenyl-diphospho-N-acetylmuramoyl-(N-acetylglucosamine)-L-alanyl-D-glutamyl-L-lysyl-D-alanyl-D-alanine → ADP + Phosphate + H+ + Undecaprenyl-diphospho-N-acetylmuramoyl-(N-acetylglucosamine)-L-alanyl-D-glutaminyl-L-lysyl-D-alanyl-D-alanine  (cytosol)
   Genes: 1327988_._3_._peg_._1243

187. 10-methyl-trans-undec-2-enoyl-ACP:NAD+ oxidoreductase (A-specific) (rxn05448_c), EC 1.3.1.0
   NADH + H+ + 10-methyl-trans-undec-2-enoyl-ACP → NAD + 10-methyl-undecanoyl-ACP  (cytosol)
   Genes: 1327988_._3_._peg_._1337

188. 10-methyl-undecanoyl-ACP:malonyl-[acyl-carrier-protein] C-acyltransferase (decarboxylating) (rxn05425_c), EC 2.3.1.0
   Malonyl-acyl-carrierprotein- + 10-methyl-undecanoyl-ACP → CO2 + ACP + 12-methyl-3-oxo-tridecanoyl-ACP  (cytosol)
   Genes: (1327988_._3_._peg_._1327 or 1327988_._3_._peg_._521) and 1327988_._3_._peg_._1331

189. 6-methyl-trans-hept-2-enoyl-ACP:NAD+ oxidoreductase (A-specific) (rxn05446_c), EC 1.3.1.0
   NADH + H+ + 6-methyl-trans-hept-2-enoyl-ACP → NAD + 6-methyl-heptanoyl-ACP  (cytosol)
   Genes: 1327988_._3_._peg_._1337

190. 6-methyl-heptanoyl-ACP:malonyl-[acyl-carrier-protein] C-acyltransferase (decarboxylating) (rxn05417_c), EC 2.3.1.0
   Malonyl-acyl-carrierprotein- + 6-methyl-heptanoyl-ACP → CO2 + ACP + 8-methyl-3-oxo-nonanoyl-ACP  (cytosol)
   Genes: (1327988_._3_._peg_._1327 or 1327988_._3_._peg_._521) and 1327988_._3_._peg_._1331

191. guanylate kinase (GMP:dATP) (rxn09562_c)
   H+ + dATP + GMP ⇌ GDP + dADP  (cytosol)
   Genes: 1327988_._3_._peg_._1273

192. rxn03282 (rxn03282_c), EC 1.1.1.1
   NAD + 5beta-Cholestane-3alpha,7alpha,26-triol ⇌ NADH + H+ + 3alpha,7alpha-Dihydroxy-5beta-cholestan-26-al  (cytosol)
   Genes: 1327988_._3_._peg_._1320 or 1327988_._3_._peg_._2337 or 1327988_._3_._peg_._2470 or 1327988_._3_._peg_._2892 or 1327988_._3_._peg_._294 or 1327988_._3_._peg_._3080

193. Isomaltose 6-alpha-D-glucanohydrolase (rxn01259_c), EC 3.2.1.10
   H2O + Brachiose → 2 D-Glucose  (cytosol)
   Genes: 1327988_._3_._peg_._156 or 1327988_._3_._peg_._172 or 1327988_._3_._peg_._175

194. RNA transcription (rxn13784_c)
   → RNA transcription  (cytosol)
   Genes: 1327988_._3_._peg_._1292 and 1327988_._3_._peg_._1588 and 1327988_._3_._peg_._1645 and 1327988_._3_._peg_._29 and 1327988_._3_._peg_._2915 and 1327988_._3_._peg_._30 and 1327988_._3_._peg_._847 and 1327988_._3_._peg_._848 and 1327988_._3_._peg_._880

195. farnesyl-diphosphate:farnesyl-diphosphate farnesyltransferase (4,4'-diapophytoene forming) (rxn11684_c), EC 2.5.1.96
   2 PPi + 2 H+ + Dehydrosqualene → 2 Farnesyldiphosphate  (cytosol)
   Genes: 1327988_._3_._peg_._2641

196. N-Methylhexanamide amidohydrolase (rxn02584_c), EC 3.5.1.39
   H2O + N-Methylhexanamide ⇌ Methanamine + Hexanoate  (cytosol)
   Genes: 1327988_._3_._peg_._1872

197. CDP-diacylglycerol synthetase (n-C12:0) (rxn08306_c), EC 2.7.7.41
   CTP + 1,2-didodecanoyl-sn-glycerol 3-phosphate ⇌ PPi + H+ + CDP-1,2-didodecanoylglycerol  (cytosol)
   Genes: 1327988_._3_._peg_._1652

198. alpha-D-Hexose 1-phosphate 1,6-phosphomutase (rxn02379_c), EC 5.4.2.2
   alpha-D-Hexose 1-phosphate ⇌ alpha-D-Hexose 6-phosphate  (cytosol)
   Genes: 1327988_._3_._peg_._24 or 1327988_._3_._peg_._62

199. aldehyde dehydrogenase (aminoacetaldehyde, NAD) (rxn05735_c)
   H2O + NAD + Aminoacetaldehyde → NADH + Glycine + 2 H+  (cytosol)
   Genes: 1327988_._3_._peg_._47

200. isotetradecanoyl-lipoteichoic acid synthesis (n=24), unlinked, D-alanine substituted (rxn10321_c)
   24 ATP + 24 D-Alanine + Isotetradecanoyllipoteichoic acid (n=24), linked, unsubstituted → 24 PPi + 24 AMP + 48 H+ + Isotetradecanoyllipoteichoic acid (n=24), linked, D-alanine substituted  (cytosol)
   Genes: 1327988_._3_._peg_._1622

201. aminopeptidase (rxn12643_c), EC 3.4.13.18
   H2O + Ala-Leu → L-Alanine + L-Leucine  (cytosol)
   Genes: 1327988_._3_._peg_._228 or 1327988_._3_._peg_._1257

202. Secondary_alcohol:NAD+ oxidoreductase (rxn05872_c), EC 1.1.1.1
   NAD + Secondary alcohol ⇌ NADH + H+ + Ketone  (cytosol)
   Genes: 1327988_._3_._peg_._1320 or 1327988_._3_._peg_._2337 or 1327988_._3_._peg_._2470 or 1327988_._3_._peg_._2892 or 1327988_._3_._peg_._294 or 1327988_._3_._peg_._3080

203. myristoyl-lipoteichoic acid synthesis (n=24), linked, glucose substituted (rxn10299_c), EC 2.4.1.52
   24 UDP-glucose + Myristoyllipoteichoic acid (n=24), linked, unsubstituted ⇌ 24 UDP + Myristoyllipoteichoic acid (n=24), linked, glucose substituted  (cytosol)
   Genes: 1327988_._3_._peg_._1037 or 1327988_._3_._peg_._1042 or 1327988_._3_._peg_._1043 or 1327988_._3_._peg_._1044

204. Protein biosynthesis (rxn13782_c)
   → Protein biosynthesis  (cytosol)
   Genes: (1327988_._3_._peg_._1387 or 1327988_._3_._peg_._796) and (1327988_._3_._peg_._1793 or 1327988_._3_._peg_._868) and (1327988_._3_._peg_._443 or 1327988_._3_._peg_._842) and 1327988_._3_._peg_._1048 and 1327988_._3_._peg_._11 and 1327988_._3_._peg_._1101 and 1327988_._3_._peg_._1187 and 1327988_._3_._peg_._1189 and 1327988_._3_._peg_._1190 and 1327988_._3_._peg_._1223 and 1327988_._3_._peg_._1224 and 1327988_._3_._peg_._1254 and 1327988_._3_._peg_._1256 and 1327988_._3_._peg_._1277 and 1327988_._3_._peg_._1285 and 1327988_._3_._peg_._1297 and 1327988_._3_._peg_._1301 and 1327988_._3_._peg_._1590 and 1327988_._3_._peg_._1591 and 1327988_._3_._peg_._1598 and 1327988_._3_._peg_._1605 and 1327988_._3_._peg_._1606 and 1327988_._3_._peg_._1657 and 1327988_._3_._peg_._1719 and 1327988_._3_._peg_._1720 and 1327988_._3_._peg_._1769 and 1327988_._3_._peg_._1850 and 1327988_._3_._peg_._1889 and 1327988_._3_._peg_._1897 and 1327988_._3_._peg_._2280 and 1327988_._3_._peg_._395 and 1327988_._3_._peg_._412 and 1327988_._3_._peg_._451 and 1327988_._3_._peg_._486 and 1327988_._3_._peg_._491 and 1327988_._3_._peg_._539 and 1327988_._3_._peg_._540 and 1327988_._3_._peg_._546 and 1327988_._3_._peg_._551 and 1327988_._3_._peg_._552 and 1327988_._3_._peg_._7 and 1327988_._3_._peg_._850 and 1327988_._3_._peg_._851 and 1327988_._3_._peg_._854 and 1327988_._3_._peg_._855 and 1327988_._3_._peg_._856 and 1327988_._3_._peg_._857 and 1327988_._3_._peg_._858 and 1327988_._3_._peg_._859 and 1327988_._3_._peg_._860 and 1327988_._3_._peg_._861 and 1327988_._3_._peg_._862 and 1327988_._3_._peg_._863 and 1327988_._3_._peg_._864 and 1327988_._3_._peg_._865 and 1327988_._3_._peg_._866 and 1327988_._3_._peg_._867 and 1327988_._3_._peg_._869 and 1327988_._3_._peg_._870 and 1327988_._3_._peg_._871 and 1327988_._3_._peg_._872 and 1327988_._3_._peg_._873 and 1327988_._3_._peg_._874 and 1327988_._3_._peg_._878 and 1327988_._3_._peg_._879 and 1327988_._3_._peg_._881 and 1327988_._3_._peg_._893 and 1327988_._3_._peg_._894 and 1327988_._3_._peg_._9 and 1327988_._3_._peg_._950 and 1327988_._3_._peg_._951 and 1327988_._3_._peg_._952

205. aldehyde dehydrogenase (glyoxylate, NAD) (rxn05734_c)
   H2O + NAD + Glyoxalate ⇌ NADH + 2 H+ + Oxalate  (cytosol)
   Genes: 1327988_._3_._peg_._47

206. CDP-diacylglycerol synthetase (n-C16:1) (rxn08310_c), EC 2.7.7.41
   CTP + 1,2-dihexadec-9-enoyl-sn-glycerol 3-phosphate ⇌ PPi + H+ + CDP-1,2-dihexadec-9-enoylglycerol  (cytosol)
   Genes: 1327988_._3_._peg_._1652

207. anteisopentadecanoyl-phosphatidate cytidylyltransferase (rxn10224_c), EC 2.7.7.41
   CTP + 1,2-dianteisopentadecanoyl-sn-glycerol 3-phosphate ⇌ PPi + H+ + CDP-1,2-dianteisopentadecanoylglycerol  (cytosol)
   Genes: 1327988_._3_._peg_._1652

208. palmitoyl-lipoteichoic acid synthesis (n=24), unlinked, D-alanine substituted (rxn10316_c)
   24 ATP + 24 D-Alanine + Palmitoyllipoteichoic acid (n=24), linked, unsubstituted → 24 PPi + 24 AMP + 48 H+ + Palmitoyllipoteichoic acid (n=24), linked, D-alanine substituted  (cytosol)
   Genes: 1327988_._3_._peg_._1622

209. isohexadecanoyl-lipoteichoic acid synthesis (n=24), unlinked, D-alanine substituted (rxn10324_c)
   24 ATP + 24 D-Alanine + Isohexadecanoyllipoteichoic acid (n=24), linked, unsubstituted → 24 PPi + 24 AMP + 48 H+ + Isohexadecanoyllipoteichoic acid (n=24), linked, D-alanine substituted  (cytosol)
   Genes: 1327988_._3_._peg_._1622

210. Maltodextrin glucosidase (dextrin) (rxn09989_c)
   5 H2O + Dextrin → 6 D-Glucose  (cytosol)
   Genes: 1327988_._3_._peg_._156 or 1327988_._3_._peg_._172 or 1327988_._3_._peg_._175

211. anteisopentadecanoyl-lipoteichoic acid synthesis (n=24), linked, glucose substituted (rxn10305_c), EC 2.4.1.52
   24 UDP-glucose + Anteisopentadecanoyllipoteichoic acid (n=24), linked, unsubstituted ⇌ 24 UDP + Anteisopentadecanoyllipoteichoic acid (n=24), linked, glucose substituted  (cytosol)
   Genes: 1327988_._3_._peg_._1037 or 1327988_._3_._peg_._1042 or 1327988_._3_._peg_._1043 or 1327988_._3_._peg_._1044

212. UDPglucosamine 4-epimerase (rxn02737_c), EC 5.1.3.16
   UDP-glucosamine ⇌ UDP-galactosamine  (cytosol)
   Genes: 1327988_._3_._peg_._1700 or 1327988_._3_._peg_._2800 or 1327988_._3_._peg_._3137 or 1327988_._3_._peg_._573

213. Arbutin 6-phosphate glucohydrolase (rxn08025_c), EC 3.2.1.86
   H2O + Arbutin-6P ⇌ D-glucose-6-phosphate + Quinol  (cytosol)
   Genes: 1327988_._3_._peg_._1111 or 1327988_._3_._peg_._2255 or 1327988_._3_._peg_._2256 or 1327988_._3_._peg_._2445 or 1327988_._3_._peg_._2539 or 1327988_._3_._peg_._2824 or 1327988_._3_._peg_._2827 or 1327988_._3_._peg_._2828

214. trehalose 6-phosphate:phosphate b-D-glucosyltransferase (rxn04020_c), EC 2.4.1.216
   Phosphate + Trehalose 6-phosphate ⇌ D-glucose-6-phosphate + beta-D-Glucose 1-phosphate  (cytosol)
   Genes: 1327988_._3_._peg_._25

215. 6-phospho-beta-glucosidase (rxn09992_c)
   H2O + Salicin-6P → D-glucose-6-phosphate + Saligenin  (cytosol)
   Genes: 1327988_._3_._peg_._1111 or 1327988_._3_._peg_._2255 or 1327988_._3_._peg_._2256 or 1327988_._3_._peg_._2445 or 1327988_._3_._peg_._2539 or 1327988_._3_._peg_._2824 or 1327988_._3_._peg_._2827 or 1327988_._3_._peg_._2828

216. citrate oxaloacetate-lyase (forming acetate from the pro-S carboxymethyl group of citrate) (rxn00265_c), EC 4.1.3.6
   Citrate ⇌ Acetate + Oxaloacetate  (cytosol)
   Genes: 1327988_._3_._peg_._919 or 1327988_._3_._peg_._920 or 1327988_._3_._peg_._918

217. ATP:erythritol 4-phosphotransferase (rxn01754_c), EC 2.7.1.27
   ATP + Phycite ⇌ ADP + D-Erythritol 4-phosphate  (cytosol)
   Genes: 1327988_._3_._peg_._333 or 1327988_._3_._peg_._681

218. 3-Oxooctodecanoyl-ACP:malonyl-[acyl-carrier-protein] C-acyltransferase (decarboxylating) (rxn05460_c), EC 2.3.1.0
   hexadecanoyl-acp + Malonyl-acyl-carrierprotein- → CO2 + ACP + 3-Oxooctodecanoyl-ACP  (cytosol)
   Genes: (1327988_._3_._peg_._1327 or 1327988_._3_._peg_._521) and 1327988_._3_._peg_._1331

219. rxn04132 (rxn04132_c)
   H2O + 5-Hydroxyisourate → CO2 + H+ + (R)-Allantoin  (cytosol)

220. L-Lactate dehydrogenase (menaquinone) (rxn08793_c), EC 1.1.2.3
   L-Lactate + Menaquinone 8 → Pyruvate + Menaquinol 8  (cytosol)
   Genes: 1327988_._3_._peg_._1912 or 1327988_._3_._peg_._316 or 1327988_._3_._peg_._479 or 1327988_._3_._peg_._913 or 1327988_._3_._peg_._995

221. anteisopentadecanoyl-lipoteichoic acid synthesis (n=24), unlinked, D-alanine substituted (rxn10323_c)
   24 ATP + 24 D-Alanine + Anteisopentadecanoyllipoteichoic acid (n=24), linked, unsubstituted → 24 PPi + 24 AMP + 47 H+ + Anteisopentadecanoyllipoteichoic acid (n=24), linked, D-alanine substituted  (cytosol)
   Genes: 1327988_._3_._peg_._1622

222. Se-Adenosylselenohomocysteine hydrolase (rxn03378_c), EC 3.3.1.1
   H2O + Se-Adenosylselenohomocysteine ⇌ Adenosine + Selenohomocysteine  (cytosol)
   Genes: 1327988_._3_._peg_._1315

223. L-Serine hydro-lyase (adding homocysteine) (rxn03380_c), EC 4.2.1.22
   L-Serine + Selenohomocysteine ⇌ H2O + Selenocystathionine  (cytosol)
   Genes: 1327988_._3_._peg_._227

224. ATP:protein-L-histidine N(pi)-phosphotransferase (rxn06197_c), EC 2.7.13.1
   ATP + Protein histidine ⇌ ADP + H+ + Protein N-pros-phosphohistidine  (cytosol)
   Genes: 1327988_._3_._peg_._1818 or 1327988_._3_._peg_._192 or 1327988_._3_._peg_._276 or 1327988_._3_._peg_._3050

225. isotetradecanoyl-lipoteichoic acid synthesis (n=24), linked, glucose substituted (rxn10303_c), EC 2.4.1.52
   24 UDP-glucose + Isotetradecanoyllipoteichoic acid (n=24), linked, unsubstituted ⇌ 24 UDP + Isotetradecanoyllipoteichoic acid (n=24), linked, glucose substituted  (cytosol)
   Genes: 1327988_._3_._peg_._1037 or 1327988_._3_._peg_._1042 or 1327988_._3_._peg_._1043 or 1327988_._3_._peg_._1044

226. CDP-diacylglycerol synthetase (n-C18:1) (rxn08312_c), EC 2.7.7.41
   CTP + 1,2-dioctadec-11-enoyl-sn-glycerol 3-phosphate ⇌ PPi + H+ + CDP-1,2-dioctadec-11-enoylglycerol  (cytosol)
   Genes: 1327988_._3_._peg_._1652

227. rxn06750 (rxn06750_c), EC 2.4.99.8
   CMP-N-acetylneuraminate + GM2 ⇌ CMP + H+ + GD2  (cytosol)
   Genes: 1327988_._3_._peg_._1264

228. CDP-diacylglycerol synthetase (n-C16:0) (rxn08309_c), EC 2.7.7.41
   CTP + 1,2-dihexadecanoyl-sn-glycerol 3-phosphate ⇌ PPi + H+ + CDP-1,2-dihexadecanoylglycerol  (cytosol)
   Genes: 1327988_._3_._peg_._1652

229. PPTT (rxn03892_c), EC 2.5.1.-, 2.5.1.33
   Isopentenyldiphosphate + pendp → PPi + H+ + all-trans-Hexaprenyl diphosphate  (cytosol)
   Genes: (1327988_._3_._peg_._882 or 1327988_._3_._peg_._939) or 1327988_._3_._peg_._883

230. trans-hexaprenyltranstransferase (rxn03891_c), EC 2.5.1.-, 2.5.1.30
   Isopentenyldiphosphate + all-trans-Hexaprenyl diphosphate → PPi + H+ + all-trans-Heptaprenyl diphosphate  (cytosol)
   Genes: (1327988_._3_._peg_._882 or 1327988_._3_._peg_._939) and 1327988_._3_._peg_._883

231. rxn12008 (rxn12008_c), EC 2.5.1.-
   Isopentenyldiphosphate + all-trans-Heptaprenyl diphosphate → PPi + H+ + Farnesylfarnesylgeraniol  (cytosol)

232. 4-methyl-trans-pent-2-enoyl-ACP:NAD+ oxidoreductase (A-specific) (rxn05445_c), EC 1.3.1.0
   NADH + H+ + 4-methyl-trans-pent-2-enoyl-ACP → NAD + 4-methyl-pentanoyl-ACP  (cytosol)
   Genes: 1327988_._3_._peg_._1337

233. 4-methyl-pentanoyl-ACP:malonyl-[acyl-carrier-protein] C-acyltransferase (decarboxylating) (rxn05413_c), EC 2.3.1.0
   Malonyl-acyl-carrierprotein- + 4-methyl-pentanoyl-ACP → CO2 + ACP + 6-methyl-3-oxo-heptanoyl-ACP  (cytosol)
   Genes: (1327988_._3_._peg_._1327 or 1327988_._3_._peg_._521) and 1327988_._3_._peg_._1331

234. 12-methyl-trans-tridec-2-enoyl-ACP:NAD+ oxidoreductase (A-specific) (rxn05449_c), EC 1.3.1.0
   NADH + H+ + 12-methyl-trans-tridec-2-enoyl-ACP → NAD + 12-methyl-tridecanoyl-ACP  (cytosol)
   Genes: 1327988_._3_._peg_._1337

235. 12-methyl-tridecanoyl-ACP:malonyl-[acyl-carrier-protein] C-acyltransferase (decarboxylating) (rxn05429_c), EC 2.3.1.0
   Malonyl-acyl-carrierprotein- + 12-methyl-tridecanoyl-ACP → CO2 + ACP + 14-methyl-3-oxo-pentadecanoyl-ACP  (cytosol)
   Genes: (1327988_._3_._peg_._1327 or 1327988_._3_._peg_._521) and 1327988_._3_._peg_._1331

236. [Protein]-L-serine epimerase (rxn06870_c), EC 5.1.1.16
   Protein serine ⇌ [Protein]-D-serine  (cytosol)
   Genes: 1327988_._3_._peg_._1842

237. ADP:D-ribose-5-phosphate adenylyltransferase (rxn00773_c), EC 2.7.7.35
   ADP + ribose-5-phosphate ⇌ Phosphate + ADPribose  (cytosol)
   Genes: 1327988_._3_._peg_._237 or 1327988_._3_._peg_._997

238. CMP-N-acetylneuraminate:alpha-N-acetylneuraminyl-2,3-beta-D-galactoside alpha-2,8-N-acetylneuraminyltransferase (rxn06728_c), EC 2.4.99.8
   CMP-N-acetylneuraminate + alpha-N-Acetylneuraminyl-2,3-beta-D-galactosyl-R ⇌ CMP + H+ + alpha-N-Acetylneuraminyl-2,8-alpha-N-acetylneuraminyl-2,3-beta-D- galactosyl-R  (cytosol)
   Genes: 1327988_._3_._peg_._1264

239. isohexadecanoyl-lipoteichoic acid synthesis (n=24), linked, glucose substituted (rxn10306_c), EC 2.4.1.52
   24 UDP-glucose + Isohexadecanoyllipoteichoic acid (n=24), linked, unsubstituted ⇌ 24 UDP + Isohexadecanoyllipoteichoic acid (n=24), linked, glucose substituted  (cytosol)
   Genes: 1327988_._3_._peg_._1037 or 1327988_._3_._peg_._1042 or 1327988_._3_._peg_._1043 or 1327988_._3_._peg_._1044

240. Lysolecithin 2,3-acylmutase (rxn02391_c), EC 5.4.1.1
   3-Lysolecithin ⇌ 2-Lysolecithin  (cytosol)
   Genes: 1327988_._3_._peg_._669

241. ADP:alpha-D-aldose-1-phosphate adenylyltransferase (rxn06322_c), EC 2.7.7.36
   ADP + beta-L-Aldose 1-phosphate ⇌ Phosphate + H+ + ADP-aldose  (cytosol)
   Genes: 1327988_._3_._peg_._1093

242. isopentadecanoyl-phosphatidate cytidylyltransferase (rxn10223_c), EC 2.7.7.41
   CTP + 1,2-diisopentadecanoyl-sn-glycerol 3-phosphate ⇌ PPi + H+ + CDP-1,2-diisopentadecanoylglycerol  (cytosol)
   Genes: 1327988_._3_._peg_._1652

243. Dihydrolipoamide:NAD+ oxidoreductase (rxn01241_c), EC 1.8.1.4
   NAD + Dihydrolipoamide ⇌ NADH + H+ + Lipoamide  (cytosol)
   Genes: 1327988_._3_._peg_._1741

244. 6-phospho-beta-D-glucosyl-(1->4)-D-glucose 6-phosphoglucohydrolase (rxn00608_c), EC 3.2.1.86
   H2O + cellobiose 6-phoshate → D-Glucose + D-glucose-6-phosphate  (cytosol)
   Genes: (1327988_._3_._peg_._1111 or 1327988_._3_._peg_._2255 or 1327988_._3_._peg_._2256 or 1327988_._3_._peg_._2445 or 1327988_._3_._peg_._2539 or 1327988_._3_._peg_._2824 or 1327988_._3_._peg_._2827 or 1327988_._3_._peg_._2828) or (1327988_._3_._peg_._1111 or 1327988_._3_._peg_._2255 or 1327988_._3_._peg_._2256 or 1327988_._3_._peg_._2445 or 1327988_._3_._peg_._2539 or 1327988_._3_._peg_._2824 or 1327988_._3_._peg_._2827 or 1327988_._3_._peg_._2828)

245. 8-methyl-trans-non-2-enoyl-ACP:NAD+ oxidoreductase (A-specific) (rxn05447_c), EC 1.3.1.0
   NADH + H+ + 8-methyl-trans-non-2-enoyl-ACP → NAD + 8-methyl-nonanoyl-ACP  (cytosol)
   Genes: 1327988_._3_._peg_._1337

246. 8-methyl-nonanoyl-ACP:malonyl-[acyl-carrier-protein] C-acyltransferase (decarboxylating) (rxn05421_c), EC 2.3.1.0
   Malonyl-acyl-carrierprotein- + 8-methyl-nonanoyl-ACP → CO2 + ACP + 10-methyl-3-oxo-undecanoyl-ACP  (cytosol)
   Genes: (1327988_._3_._peg_._1327 or 1327988_._3_._peg_._521) and 1327988_._3_._peg_._1331

247. Undecaprenyl-diphospho-N-acetylmuramoyl-(N-acetylglucosamine)- (rxn03409_c), EC 6.3.1.2
   ATP + NH3 + Undecaprenyl-diphospho-N-acetylmuramoyl--N-acetylglucosamine-L-ala-D-glu-meso-2-6-diaminopimeloyl-D-ala-D-ala → ADP + Phosphate + H+ + Undecaprenyl-diphospho-N-acetylmuramoyl-(N-acetylglucosamine)-L-alanyl-D-glutaminyl-meso-2,6-diaminopimeloyl-D-alanyl-D-alanine  (cytosol)
   Genes: 1327988_._3_._peg_._1243

248. CDP-glycerol:poly(glycerophosphate) glycerophosphotransferase (rxn10192_c), EC 2.7.8.12
   45 CDPglycerol + N-Acetyl-beta-D-mannosaminyl-1,4-N-acetyl-D- glucosaminyldiphosphoundecaprenol ⇌ 45 CMP + 45 H+ + Prenol-45n teichoic acid  (cytosol)
   Genes: 1327988_._3_._peg_._239

249. Poly(glycerol-phosphate) alpha-glucosyltransferase (rxn10193_c), EC 2.4.1.52
   45 UDP-glucose + Prenol-45n teichoic acid ⇌ 45 UDP + Prenol-45n teichoic acid-glucose substituted  (cytosol)
   Genes: 1327988_._3_._peg_._1037 or 1327988_._3_._peg_._1042 or 1327988_._3_._peg_._1043 or 1327988_._3_._peg_._1044

250. D-alanine-poly(phosphoribitol) ligase (rxn10191_c), EC 6.1.1.13
   45 ATP + 45 D-Alanine + Prenol-45n teichoic acid → 45 PPi + 45 AMP + 90 H+ + Prenol-45n teichoic acid-alanine substituted  (cytosol)
   Genes: 1327988_._3_._peg_._1622 and 1327988_._3_._peg_._1624 and 1327988_._3_._peg_._1625

251. adenylate kinase (Inorganic triphosphate) (rxn10052_c)
   AMP + Triphosphate ⇌ ADP + PPi  (cytosol)
   Genes: 1327988_._3_._peg_._876

252. rxn04133 (rxn04133_c)
   H2O + 5-Hydroxyisourate → CO2 + H+ + Allantoin  (cytosol)

253. Acetamide amidohydrolase (rxn00231_c), EC 3.5.1.4
   H2O + Acetamide → NH3 + Acetate  (cytosol)
   Genes: 1327988_._3_._peg_._394

254. hydrogen peroxide reductase (thioredoxin) (rxn09296_c), EC 1.11.1.-
   H2O2 + trdrd → 2 H2O + trdox  (cytosol)
   Genes: Thioredoxin or Thioredoxin or Thioredoxin

255. trans-Octodec-2-enoyl-ACP:NAD+ oxidoreductase (A-specific) (rxn05464_c), EC 1.3.1.0
   NADH + H+ + trans-Octodec-2-enoyl-ACP → NAD + Octodecanoyl-ACP  (cytosol)
   Genes: 1327988_._3_._peg_._1337

256. rxn06759 (rxn06759_c), EC 2.4.99.8
   CMP-N-acetylneuraminate + GM1 ⇌ CMP + H+ + GD1b  (cytosol)
   Genes: 1327988_._3_._peg_._1264

257. CDP-diacylglycerol synthetase (n-C14:0) (rxn08307_c), EC 2.7.7.41
   CTP + 1,2-ditetradecanoyl-sn-glycerol 3-phosphate ⇌ PPi + H+ + CDP-1,2-ditetradecanoylglycerol  (cytosol)
   Genes: 1327988_._3_._peg_._1652

258. 2-dehydropantoate formaldehyde-lyase (3-methyl-2-oxobutanoate-forming) (rxn00905_c), EC 2.1.2.11, 4.1.2.12
   2-Dehydropantoate ⇌ Formaldehyde + 3-Methyl-2-oxobutanoate  (cytosol)
   Genes: 1327988_._3_._peg_._2206

259. formaldehyde:NAD+ oxidoreductase (mycothiol-formylating) (rxn03618_c), EC 1.2.1.-, 1.2.1.66
   NAD + Formaldehyde + Mycothiol ⇌ NADH + H+ + S-Formylmycothiol  (cytosol)
   Genes: 1327988_._3_._peg_._2100

260. rxn11584 (rxn11584_c), EC 3.1.8.1
   H2O + Aryl dialkyl phosphate ⇌ H+ + Phenol + Dialkyl phosphate  (cytosol)
   Genes: 1327988_._3_._peg_._575

261. Lysophospholipase L2 (2-acylglycerophosphoethanolamine, n-C18:0) (rxn08843_c), EC 3.1.1.5
   H+ + Glycerophosphoethanolamine + ocdca → H2O + 2-Acyl-sn-glycero-3-phosphoethanolamine (n-C18:0)  (cytosol)

262. Phospholipase A1 (phosphatidylethanolamine, n-C18:0) (periplasm) (rxn09135_c), EC 3.1.1.32
   H+ + ocdca + 2-Acyl-sn-glycero-3-phosphoethanolamine (n-C18:0) → H2O + phosphatidylethanolamine dioctadecanoyl  (cytosol)

263. TECA4S (rxn10197_c)
   H2O + 30 UDP-glucose + 30 UDP-N-acetyl-D-galactosamine → 30 UDP + 30 H+ + 30 UMP + tcam  (cytosol)

264. 2-octaprenylphenol hydroxylase (rxn12225_c)
   O2 + 2 2-Octaprenylphenol → 2 2-Octaprenyl-6-hydroxyphenol  (cytosol)

265. Adenosine 3',5'-bisphosphate 3'-phosphohydrolase (rxn00137_c), EC 3.1.3.7
   H2O + Adenosine 3-5-bisphosphate → Phosphate + AMP  (cytosol)

266. 2-octaprenyl-6-methoxyphenol hydroxylase (rxn12224_c)
   O2 + 2-Octaprenyl-6-methoxyphenol → H2O + 2-Octaprenyl-6-methoxy-1,4-benzoquinone  (cytosol)

267. Lysophospholipase L1 (2-acylglycerophosphoglycerol, n-C18:0) (periplasm) (rxn08815_c), EC 3.1.1.5
   H+ + ocdca + Glycerophosphoglycerol → H2O + 1-Acyl-sn-glycero-3-phosphoglycerol octadecanoyl  (cytosol)

268. Phospholipase A2 (phosphatidylglycerol, n-C18:0) (periplasm) (rxn09163_c), EC 3.1.1.4
   H+ + ocdca + 1-Acyl-sn-glycero-3-phosphoglycerol octadecanoyl → H2O + Phosphatidylglycerol dioctadecanoyl  (cytosol)

269. stearoyl-cardiolipin synthase (rxn10336_c)
   2 Phosphatidylglycerol dioctadecanoyl → Glycerol + Stearoylcardiolipin (B. subtilis)  (cytosol)

270. Methyltransferase (rxn11944_c), EC 2.1.1.-
   S-Adenosyl-L-methionine + Tetrahydropteroyltri-L-glutamate → S-Adenosyl-homocysteine + H+ + 5-Methyltetrahydropteroyltri-L-glutamate  (cytosol)
   Genes: 1327988_._3_._peg_._1090 or 1327988_._3_._peg_._1485

271. S-Adenosyl-L-methionine:unsaturated-phospholipid methyltransferase (methenylating) (rxn06372_c), EC 2.1.1.16
   S-Adenosyl-L-methionine + Phospholipid olefinic fatty acid ⇌ S-Adenosyl-homocysteine + H+ + Phospholipid methylene fatty acid  (cytosol)
   Genes: 1327988_._3_._peg_._2761

272. S-adenosylmethione:2-demthylmenaquinone methyltransferase (menaquinone 7) (rxn13661_c)
   S-Adenosyl-homocysteine + H+ + Menaquinone 7 → S-Adenosyl-L-methionine + 2dmmq7  (cytosol)

273. 1,4-dihydroxy-2-naphthoate octaprenyltransferase (rxn05267_c)
   NADH + CO2 + PPi + H+ + 2dmmq7 → NAD + 1-4-Dihydroxy-2-naphthoate + all-trans-Heptaprenyl diphosphate  (cytosol)

274. ADP:alpha-D-aldose-1-phosphate adenylyltransferase (rxn12158_c), EC 2.7.7.36
   ADP + Glucose-1-phosphate ⇌ Phosphate + ADPglucose  (cytosol)
   Genes: 1327988_._3_._peg_._1093

275. glycogen synthase (ADPGlc) (rxn08615_c), EC 2.4.1.21
   ADPglucose + glycogen(n-1) ⇌ ADP + Glycogen  (cytosol)
   Genes: 1327988_._3_._peg_._20

276. 1,4-alpha-glucan-branching enzyme (rxn05740_c)
   Phosphate + Glycogen ⇌ Glucose-1-phosphate + glycogen(n-1)  (cytosol)
   Genes: 1327988_._3_._peg_._21

277. biotin-carboxyl-carrier-protein:carbon-dioxide ligase (ADP-forming) (rxn06672_c), EC 6.3.4.14
   ATP + H2CO3 + Holo-[carboxylase] ⇌ ADP + Phosphate + H+ + Carboxybiotin-carboxyl-carrier protein  (cytosol)
   Genes: (1327988_._3_._peg_._1334 or 1327988_._3_._peg_._523) and (1327988_._3_._peg_._305 or 1327988_._3_._peg_._698)

278. Acetyl-CoA:carbon-dioxide ligase (ADP-forming) (rxn06673_c), EC 6.4.1.2
   Acetyl-CoA + Carboxybiotin-carboxyl-carrier protein → Malonyl-CoA + Holo-[carboxylase]  (cytosol)
   Genes: (1327988_._3_._peg_._1335 or 1327988_._3_._peg_._524) and (1327988_._3_._peg_._1336 or 1327988_._3_._peg_._525)